AGORA2 Staphylococcus aureus A9781: Glycolysis/gluconeogenesis
Organism: Staphylococcus aureus A9781
33 reactions and 33 genes.

- H2O + Salicin 6-phosphate => 2-(Hydroxymethyl)phenol + D-Glucose 6-phosphate in the cytosol. 6-phospho-beta-glucosidase (EC 3.2.1.86), encoded by SAOG_RS08495. MetaNetX MNXR68225.
- D-Glucose 6-phosphate <=> beta-D-glucose 6-phosphate in the cytosol. alpha-D-Glucose 6-phosphate ketol-isomerase (EC 5.3.1.9), encoded by SAOG_RS15305. MetaNetX MNXR69084.
- beta-D-glucose 6-phosphate <=> D-Fructose 6-phosphate in the cytosol. beta-D-Glucose 6-phosphate ketol-isomerase (EC 5.3.1.9), encoded by SAOG_RS15305. MetaNetX MNXR82946.
- ATP + D-Fructose 6-phosphate => ADP + D-Fructose 1,6-bisphosphate + H+ in the cytosol. Phosphofructokinase (EC 2.7.1.11), encoded by 553596.3.961_22.peg. MetaNetX MNXR102507.
- D-Fructose 1,6-bisphosphate <=> Dihydroxyacetone phosphate + Glyceraldehyde 3-phosphate in the cytosol. Fructose-Bisphosphate Aldolase (EC 4.1.2.13), encoded by 553596.3.1273_4.peg or 553596.3.751_5.peg. Rhea 14732; KEGG R01068; MetaNetX MNXR99459.
- Dihydroxyacetone phosphate <=> Glyceraldehyde 3-phosphate in the cytosol. Triose-Phosphate Isomerase (EC 5.3.1.1), encoded by 553596.3.1814_45.peg. KEGG R01015; MetaNetX MNXR104918.
- Glyceraldehyde 3-phosphate + NAD+ + phosphate <=> 3-Phospho-D-glyceroyl phosphate + H+ + NADH in the cytosol. Glyceraldehyde-3-Phosphate Dehydrogenase (EC 1.2.1.12, 1.2.1.59), no gene assigned. Rhea 10303; KEGG R01061; MetaNetX MNXR100040.
- 3-Phospho-D-glyceroyl phosphate + H2O => 3-Phospho-D-glycerate + H+ + phosphate in the cytosol. Acylphosphatase (EC 3.6.1.7), encoded by SAOG_RS16600. KEGG R01515; MetaNetX MNXR95410.
- 3-Phospho-D-glycerate + ATP <=> 3-Phospho-D-glyceroyl phosphate + ADP in the cytosol. Phosphoglycerate Kinase (EC 2.7.2.3), encoded by 553596.3.1815_30.peg. Rhea 14804; KEGG R01512; MetaNetX MNXR102538.
- Glyceraldehyde 3-phosphate + NADP+ + phosphate <=> 3-Phospho-D-glyceroyl phosphate + H+ + NADPH in the cytosol. D-Glyceraldehyde-3-phosphate:NADP+ oxidoreductase(phosphorylating) (EC 1.2.1.13, 1.2.1.59), encoded by 553596.3.163_12.peg or 553596.3.950_15.peg. MetaNetX MNXR50925.
- D-Glycerate 2-phosphate <=> 3-Phospho-D-glycerate in the cytosol. Phosphoglycerate Mutase (EC 5.4.2.1, 5.4.2.11, 5.4.2.12), encoded by 553596.3.1665_33.peg or 553596.3.1813_34.peg. Rhea 15904; KEGG R01518; MetaNetX MNXR102547.
- D-Fructose 1,6-bisphosphate + H2O => D-Fructose 6-phosphate + phosphate in the cytosol. Fructose-Bisphosphatase (EC 3.1.3.11), encoded by 553596.3.1180_9.peg. MetaNetX MNXR99465.
- D-Glucose 6-phosphate <=> D-Fructose 6-phosphate in the cytosol. Glucose-6-Phosphate Isomerase (EC 5.3.1.9), encoded by 553596.3.2227_27.peg. MetaNetX MNXR102535.
- D-Glucose 1-phosphate <=> D-Glucose 6-phosphate in the cytosol. Phosphoglucomutase (EC 5.4.2.2, 5.4.2.5, 5.4.2.8), no gene assigned. KEGG R08639; MetaNetX MNXR102548.
- H2O + Salicin 6-phosphate => 2-(Hydroxymethyl)phenol + beta-D-glucose 6-phosphate in the cytosol. Salicin 6 phosphate glucohydrolase (EC 3.2.1.86), encoded by SAOG_RS08495. MetaNetX MNXR54928.
- Arbutin 6-phosphate + H2O => D-Glucose 6-phosphate + Hydroquinone in the cytosol. Arbutin 6-phosphate glucohydrolase (EC 3.2.1.86), encoded by SAOG_RS08495. MetaNetX MNXR80352.
- Arbutin 6-phosphate + H2O => beta-D-glucose 6-phosphate + Hydroquinone in the cytosol. Arbutin 6-phosphate glucohydrolase (EC 3.2.1.86), encoded by SAOG_RS08495. MetaNetX MNXR79708.
- Ethanol + NAD+ <=> Acetaldehyde + H+ + NADH in the cytosol. alcohol dehydrogenase (ethanol) (EC 1.1.1.1, 1.1.1.71), encoded by SAOG_RS09065 or SAOG_RS04850. Rhea 25293; KEGG R00754; MetaNetX MNXR95725.
- Acetaldehyde + H2O + NAD+ => Acetate + 2 H+ + NADH in the cytosol. Aldehyde Dehydrogenase (Acetaldehyde, NAD) (EC 1.2.1.3, 1.2.1.5), encoded by SAOG_RS05435 or SAOG_RS08290. Rhea 25297; KEGG R00710; MetaNetX MNXR95749.
- Acetate + ATP + CoA => Acetyl-CoA + AMP + Diphosphate in the cytosol. Acetyl Coenzyme A Synthetase (EC 6.2.1.1), encoded by SAOG_RS09465. Rhea 23179; KEGG R00235; MetaNetX MNXR95413.
- S-Acetyldihydrolipoamide + CoA <=> Acetyl-CoA + dihydrolipoamide in the cytosol. pyruvate dehydrogenase (dihydrolipoamide) reversible (EC 2.3.1.12), encoded by SAOG_RS14675. MetaNetX MNXR55828.
- dihydrolipoamide + NAD+ => H+ + lipoamide + NADH in the cytosol. pyruvate dehydrogenase (dihydrolipoamide dehydrogenase) (EC 1.8.1.4), encoded by SAOG_RS06875 or SAOG_RS14670 or SAOG_RS04795. MetaNetX MNXR55548.
- Acetaldehyde + Thiamine diphosphate <=> Hydroxy ethyl Thiamin diphosphate in the cytosol. Thiamin diphosphate carboxylase, encoded by SAOG_RS08870. MetaNetX MNXR73687.
- D-Glyceraldehyde + H2O + NAD+ => D-glycerate + 2 H+ + NADH in the cytosol. aldehyde dehydrogenase D glyceraldehyde NAD, encoded by SAOG_RS05435 or SAOG_RS08290.
- 6-Phospho-beta-D-glucosyl-(1,4)-D-glucose + H2O => D-Glucose 6-phosphate + D-glucose in the cytosol. 6-phospho-beta-glucosidase (EC 3.2.1.86), encoded by SAOG_RS08495. MetaNetX MNXR93692.
- beta D-glucose <=> D-glucose in the cytosol. aldose 1-epimerase (glucose), reversible (EC 5.1.3.3), encoded by SAOG_RS12230. MetaNetX MNXR93728.
- ATP + D-glucose => ADP + D-Glucose 6-phosphate + H+ in the cytosol. Hexokinase (D-Glucose:ATP) (EC 2.7.1.1, 2.7.1.2), encoded by SAOG_RS07010. Rhea 17828; KEGG R00299; MetaNetX MNXR100612.
- D-Glycerate 2-phosphate <=> H2O + Phosphoenolpyruvate in the cytosol. Enolase (EC 4.2.1.11), encoded by 553596.3.1812_3.peg. Rhea 10167; KEGG R00658; MetaNetX MNXR97932.
- ADP + H+ + Phosphoenolpyruvate => ATP + Pyruvate in the cytosol. Pyruvate Kinase (EC 2.7.1.40), encoded by 553596.3.960_36.peg. Rhea 18160; KEGG R00200; MetaNetX MNXR103371.
- L-lactate + NAD+ <=> H+ + NADH + Pyruvate in the cytosol. L-Lactate Dehydrogenase (EC 1.1.1.27), encoded by SAOG_RS10770 or SAOG_RS08620. Rhea 23447; KEGG R00703; MetaNetX MNXR101040.
- ATP + D-Fructose 1-phosphate => ADP + D-Fructose 1,6-bisphosphate + H+ in the cytosol. fructose-1-phosphate kinase (EC 2.7.1.56), encoded by SAOG_RS13710 and SAOG_RS11545. MetaNetX MNXR2301.
- ATP + beta D-glucose => ADP + beta-D-glucose 6-phosphate + H+ in the cytosol. ATPD-glucose 6-phosphotransferase (EC 2.7.1.1), encoded by SAOG_RS07010. MetaNetX MNXR5673.
- ATP + D-Tagatose 6-phosphate => ADP + H+ + D-Tagatose 1,6-biphosphate in the cytosol. Phosphofructokinase (EC 2.7.1.11), encoded by (SAOG_RS11545 and SAOG_RS13710) or SAOG_RS09295. MetaNetX MNXR4173.

Genes: SAOG_RS08495, SAOG_RS09465, SAOG_RS16600, SAOG_RS09065, SAOG_RS04850, SAOG_RS05435, SAOG_RS08290, 553596.3.1812_3.peg, 553596.3.1273_4.peg, 553596.3.751_5.peg, 553596.3.1180_9.peg, SAOG_RS13710, SAOG_RS11545, SAOG_RS15305, SAOG_RS12230, 553596.3.163_12.peg, 553596.3.950_15.peg, SAOG_RS07010, SAOG_RS10770, SAOG_RS08620, SAOG_RS14675, SAOG_RS06875, SAOG_RS14670, SAOG_RS04795, 553596.3.961_22.peg, SAOG_RS09295, 553596.3.2227_27.peg, 553596.3.1815_30.peg, 553596.3.1665_33.peg, 553596.3.1813_34.peg, 553596.3.960_36.peg, SAOG_RS08870, 553596.3.1814_45.peg